1199191.3 (emmamglass/PATHGENN): Valine, leucine and isoleucine biosynthesis
Organism: Legionella pneumophila subsp. pneumophila str. Thunder Bay
4 reactions and 3 genes.
The model file names no subsystems; reactions are grouped by the subsystem or pathway that their identifiers have in BiGG, VMH, KEGG or MetaCyc, so a group may be only a fragment of its pathway.
The model names genes by KEGG entries, such as bpb:bpr_I2255. These are probably homologs, not this organism's own genes.

- H2O + Acetyl-CoA + 3-Methyl-2-oxobutanoate -> 2-Isopropylmalate + CoA + H+ in the cytosol. 2-Isopropylmalate Synthase (EC 2.3.3.13, 4.1.3.12), encoded by bpb:bpr_I2255.
- Pyruvate + H+ + 2-Oxobutyrate <-> CO2 + 2-Aceto-2-hydroxybutanoate in the cytosol. Acetolactate Synthase (EC 2.2.1.6), encoded by rub:GBA63_11955.
- 2 Pyruvate + H+ -> CO2 + (2S)-2-hydroxy-2-methyl-3-oxobutanoate in the cytosol. (S)-2-acetolactate pyruvate-lyase (carboxylating) (EC 2.2.1.6, 4.1.3.18), encoded by rub:GBA63_11955.
- L-Isoleucine + H2O + NAD <-> 3MOP + NADH + NH3 + H+ in the cytosol. L-Isoleucine:NAD+ oxidoreductase(deaminating) (EC 1.4.1.9), encoded by lpn:lpg2276.